Psimiae_withATPM (gestrellaa/p_simiae_modeling): Purine metabolism
Organism: an organism or community that the file does not name
75 reactions and 72 genes.
The model file names no subsystems; reactions are grouped by the subsystem or pathway that their identifiers have in BiGG, VMH, KEGG or MetaCyc, so a group may be only a fragment of its pathway.

reaction | equation | compartment | EC | gene rule | PMID
XTP pyrophosphohydrolase | H2O + XTP -> PPi + 2 H+ + XMP | cytosol | 3.6.1.-, 3.6.1.19, 3.6.1.66 | psimiae_utrecht_RASTtk.CDS.5313 | -
Xanthosine-5'-phosphate:L-glutamine amido-ligase (AMP-forming) | H2O + ATP + L-Glutamine + XMP -> PPi + AMP + L-Glutamate + 3 H+ + GMP | cytosol | 6.3.5.2 | psimiae_utrecht_RASTtk.CDS.4575 or psimiae_utrecht_RASTtk.CDS.4575 | -
Guanosine 5'-monophosphate phosphohydrolase | H2O + GMP -> Phosphate + Guanosine | cytosol | 3.1.3.5 | psimiae_utrecht_RASTtk.CDS.1684 or psimiae_utrecht_RASTtk.CDS.1268 or (psimiae_utrecht_RASTtk.CDS.1268 and psimiae_utrecht_RASTtk.CDS.5451) | -
Guanosine ribohydrolase | H2O + Guanosine <-> D-Ribose + Guanine | cytosol | 3.2.2.8, 3.2.2.1 | psimiae_utrecht_RASTtk.CDS.2582 and psimiae_utrecht_RASTtk.CDS.3654 | -
Xanthosine ribohydrolase | H2O + Xanthosine <-> D-Ribose + XAN | cytosol | 3.2.2.8, 3.2.2.1 | psimiae_utrecht_RASTtk.CDS.2582 and psimiae_utrecht_RASTtk.CDS.3654 | -
Inosine ribohydrolase | H2O + Inosine <-> D-Ribose + HYXN | cytosol | 3.2.2.8, 3.2.2.1, 3.2.2.2 | psimiae_utrecht_RASTtk.CDS.2582 and psimiae_utrecht_RASTtk.CDS.3654 | -
IMP:diphosphate phospho-D-ribosyltransferase | PRPP + HYXN -> PPi + H+ + IMP | cytosol | 2.4.2.8 | psimiae_utrecht_RASTtk.CDS.881 | -
IMP:L-aspartate ligase (GDP-forming) | GTP + L-Aspartate + IMP -> Phosphate + GDP + 2 H+ + Adenylosuccinate | cytosol | 6.3.4.4 | psimiae_utrecht_RASTtk.CDS.506 | -
N6-(1,2-dicarboxyethyl)AMP AMP-lyase (fumarate-forming) | Adenylosuccinate <-> AMP + Fumarate | cytosol | 4.3.2.2 | psimiae_utrecht_RASTtk.CDS.3291 or psimiae_utrecht_RASTtk.CDS.3291 | -
1-(5'-Phosphoribosyl)-5-amino-4-(N-succinocarboxamide)-imidazole AMP-lyase | SAICAR <-> H+ + Fumarate + AICAR | cytosol | 4.3.2.2 | psimiae_utrecht_RASTtk.CDS.3291 | -
1-(5'-Phosphoribosyl)-5-amino-4-imidazolecarboxamide:pyrophosphate phosphoribosyltransferase | PPi + H+ + AICAR <-> PRPP + 5-Amino-4-imidazolecarboxyamide | cytosol | 2.4.2.7 | psimiae_utrecht_RASTtk.CDS.4123 | -
AMP:diphosphate phospho-D-ribosyltransferase | PRPP + Adenine -> PPi + AMP + H+ | cytosol | 2.4.2.8, 2.4.2.7 | psimiae_utrecht_RASTtk.CDS.4123 | -
5-phosphoribosylamine:diphosphate phospho-alpha-D-ribosyltransferase (glutamate-amidating) | H2O + L-Glutamine + PRPP -> PPi + L-Glutamate + H+ + 5-Phosphoribosylamine | cytosol | 2.4.2.14 | psimiae_utrecht_RASTtk.CDS.3682 | -
5-Phospho-D-ribosylamine:glycine ligase (ADP-forming) | ATP + Glycine + 5-Phosphoribosylamine -> ADP + Phosphate + H+ + GAR | cytosol | 6.3.4.13 | psimiae_utrecht_RASTtk.CDS.588 | -
10-Formyltetrahydrofolate:5'-phosphoribosylglycinamide formyltransferase | 10-Formyltetrahydrofolate + GAR <-> H+ + Tetrahydrofolate + N-Formyl-GAR | cytosol | 2.1.2.2 | psimiae_utrecht_RASTtk.CDS.3991 | -
10-Formyltetrahydrofolate:5'-phosphoribosyl-5-amino-4-imidazolecarboxamide formyltransferase | 10-Formyltetrahydrofolate + AICAR <-> Tetrahydrofolate + FAICAR | cytosol | 2.1.2.3 | psimiae_utrecht_RASTtk.CDS.589 | -
IMP 1,2-hydrolase (decyclizing) | H2O + IMP <-> FAICAR | cytosol | 2.1.2.3, 3.5.4.10 | psimiae_utrecht_RASTtk.CDS.589 | -
5'-Phosphoribosylformylglycinamide:L-glutamine amido-ligase (ADP-forming) | H2O + ATP + L-Glutamine + N-Formyl-GAR -> ADP + Phosphate + L-Glutamate + H+ + 5'-Phosphoribosylformylglycinamidine | cytosol | 6.3.5.3 | psimiae_utrecht_RASTtk.CDS.4565 | -
2-(Formamido)-N1-(5-phosphoribosyl)acetamidine cyclo-ligase (ADP-forming) | ATP + 5'-Phosphoribosylformylglycinamidine -> ADP + Phosphate + H+ + AIR | cytosol | 6.3.3.1 | psimiae_utrecht_RASTtk.CDS.3990 | -
5-amino-1-(5-phospho-D-ribosyl)imidazole:carbon-dioxide ligase (ADP-forming) | ATP + H2CO3 + AIR -> ADP + Phosphate + H+ + 5-phosphoribosyl-5-carboxyaminoimidazole | cytosol | 6.3.4.18 | psimiae_utrecht_RASTtk.CDS.5588 | -
5-carboxyamino-1-(5-phospho-D-ribosyl)imidazole carboxymutase | 5-phosphoribosyl-5-carboxyaminoimidazole <-> 5'-Phosphoribosyl-4-carboxy-5-aminoimidazole | cytosol | 5.4.99.18 | psimiae_utrecht_RASTtk.CDS.5589 | -
1-(5-Phosphoribosyl)-5-amino-4-carboxyimidazole:L-aspartate ligase (ADP-forming) | ATP + L-Aspartate + 5'-Phosphoribosyl-4-carboxy-5-aminoimidazole -> ADP + Phosphate + H+ + SAICAR | cytosol | 6.3.2.6 | psimiae_utrecht_RASTtk.CDS.1431 | -
GMP:diphosphate 5-phospho-alpha-D-ribosyltransferase | PRPP + Guanine -> PPi + H+ + GMP | cytosol | 2.4.2.22, 2.4.2.8, 2.4.2.7 | psimiae_utrecht_RASTtk.CDS.881 | -
ATP:GMP phosphotransferase | ATP + H+ + GMP <-> ADP + GDP | cytosol | 2.7.4.8 | psimiae_utrecht_RASTtk.CDS.5530 | -
XMP:pyrophosphate phosphoribosyltransferase | PRPP + XAN -> PPi + H+ + XMP | cytosol | 2.4.2.22, 2.4.2.8 | psimiae_utrecht_RASTtk.CDS.5500 | -
Xanthosine 5'-phosphate phosphohydrolase | H2O + XMP -> Phosphate + Xanthosine | cytosol | 3.1.3.5 | psimiae_utrecht_RASTtk.CDS.1684 or psimiae_utrecht_RASTtk.CDS.1268 or (psimiae_utrecht_RASTtk.CDS.1268 and psimiae_utrecht_RASTtk.CDS.5451) | -
IMP:NAD+ oxidoreductase | H2O + NAD + IMP <-> NADH + H+ + XMP | cytosol | 1.1.1.205 | psimiae_utrecht_RASTtk.CDS.4576 | -
Inosine 5'-monophosphate phosphohydrolase | H2O + IMP -> Phosphate + Inosine | cytosol | 3.1.3.5, 3.1.3.99 | psimiae_utrecht_RASTtk.CDS.1684 or psimiae_utrecht_RASTtk.CDS.1268 or (psimiae_utrecht_RASTtk.CDS.1268 and psimiae_utrecht_RASTtk.CDS.5451) | -
hypoxanthine:NAD+ oxidoreductase | H2O + NAD + HYXN <-> NADH + H+ + XAN | cytosol | 1.17.1.4 | psimiae_utrecht_RASTtk.CDS.4827 or psimiae_utrecht_RASTtk.CDS.4141 or psimiae_utrecht_RASTtk.CDS.4140 or psimiae_utrecht_RASTtk.CDS.4140 | -
xanthine:NAD+ oxidoreductase | H2O + NAD + XAN -> NADH + H+ + Urate | cytosol | 1.1.1.204, 1.17.1.4 | psimiae_utrecht_RASTtk.CDS.4827 or (psimiae_utrecht_RASTtk.CDS.4141 and psimiae_utrecht_RASTtk.CDS.4140) | -
Guanine aminohydrolase | H2O + H+ + Guanine -> NH3 + XAN | cytosol | 3.5.4.3 | psimiae_utrecht_RASTtk.CDS.646 and psimiae_utrecht_RASTtk.CDS.4143 | -
guanosine-3',5'-bis(diphosphate) 3'-diphosphohydrolase | H2O + Guanosine 3',5'-bis(diphosphate) -> PPi + GDP | cytosol | 3.1.7.2 | psimiae_utrecht_RASTtk.CDS.5532 | -
ATP:AMP phosphotransferase | ATP + AMP + H+ <-> 2 ADP | cytosol | 2.7.4.3 | psimiae_utrecht_RASTtk.CDS.1210 | -
AMP phosphoribohydrolase | H2O + AMP <-> ribose-5-phosphate + Adenine | cytosol | 3.2.2.4 | psimiae_utrecht_RASTtk.CDS.4871 | -
2'-Deoxyguanosine 5'-triphosphate:oxydized-thioredoxin 2'-oxidoreductase | GTP + trdrd -> H2O + dGTP + trdox | cytosol | 1.17.4.2 | psimiae_utrecht_RASTtk.CDS.3120 | -
dGTP:pyruvate 2-O-phosphotransferase | Pyruvate + dGTP <-> Phosphoenolpyruvate + H+ + dGDP | cytosol | 2.7.1.40 | psimiae_utrecht_RASTtk.CDS.1753 and psimiae_utrecht_RASTtk.CDS.4487 | -
dATP:pyruvate 2-O-phosphotransferase | Pyruvate + dATP <-> Phosphoenolpyruvate + H+ + dADP | cytosol | 2.7.1.40 | psimiae_utrecht_RASTtk.CDS.1753 and psimiae_utrecht_RASTtk.CDS.4487 | -
ATP:dAMP phosphotransferase | ATP + H+ + dAMP <-> ADP + dADP | cytosol | 2.7.4.11, 2.7.4.3 | psimiae_utrecht_RASTtk.CDS.1210 | -
ATP:dADP phosphotransferase | ATP + dADP <-> ADP + dATP | cytosol | 2.7.4.6 | psimiae_utrecht_RASTtk.CDS.4593 | -
ATP:(d)GMP phosphotransferase | ATP + H+ + dGMP <-> ADP + dGDP | cytosol | 2.7.4.12, 2.7.4.8 | psimiae_utrecht_RASTtk.CDS.5530 | -
ATP:dGDP phosphotransferase | ATP + dGDP <-> ADP + dGTP | cytosol | 2.7.4.6 | psimiae_utrecht_RASTtk.CDS.4593 | -
2'-Deoxyguanosine 5'-triphosphate diphosphohydrolase | H2O + dGTP -> PPi + 2 H+ + dGMP | cytosol | 3.6.1.-, 3.6.1.19 | psimiae_utrecht_RASTtk.CDS.3995 | -
2'-Deoxyguanosine 5'-monophosphate phosphohydrolase | H2O + dGMP -> Phosphate + Deoxyguanosine | cytosol | 3.1.3.5 | psimiae_utrecht_RASTtk.CDS.1684 or psimiae_utrecht_RASTtk.CDS.1268 or (psimiae_utrecht_RASTtk.CDS.1268 and psimiae_utrecht_RASTtk.CDS.5451) | -
Allantoate amidinohydrolase | H2O + Allantoate <-> Urea + Ureidoglycolate | cytosol | 3.5.3.4 | psimiae_utrecht_RASTtk.CDS.3852 | -
Urea amidohydrolase | H2O + 2 H+ + Urea -> CO2 + 2 NH3 | cytosol | 3.5.1.5 | (psimiae_utrecht_RASTtk.CDS.559 and psimiae_utrecht_RASTtk.CDS.558 and psimiae_utrecht_RASTtk.CDS.562) or (psimiae_utrecht_RASTtk.CDS.543 and psimiae_utrecht_RASTtk.CDS.541 and psimiae_utrecht_RASTtk.CDS.563 and psimiae_utrecht_RASTtk.CDS.542) | -
(S)-ureidoglycolate urea-lyase (glyoxylate-forming) | Ureidoglycolate <-> Glyoxalate + Urea | cytosol | 4.3.2.3 | psimiae_utrecht_RASTtk.CDS.3853 | -
ATP:GDP phosphotransferase | ATP + GDP <-> ADP + GTP | cytosol | 2.7.4.6 | psimiae_utrecht_RASTtk.CDS.4593 | -
Adenosine 5'-monophosphate phosphohydrolase | H2O + AMP -> Phosphate + Adenosine | cytosol | 3.1.3.5 | psimiae_utrecht_RASTtk.CDS.1684 or psimiae_utrecht_RASTtk.CDS.1268 or psimiae_utrecht_RASTtk.CDS.256 | -
Adenosine aminohydrolase | H2O + H+ + Adenosine -> NH3 + Inosine | cytosol | 3.5.4.4 | psimiae_utrecht_RASTtk.CDS.643 | -
P1,P4-bis(5'-adenosyl)-tetraphosphate nucleotidebisphosphohydrolase | H2O + AppppA -> 2 ADP | cytosol | 3.6.1.41 | psimiae_utrecht_RASTtk.CDS.5122 | -
allantoin transport in via proton symport | H+ [extracellular space] + Allantoin [extracellular space] <-> H+ [cytosol] + Allantoin [cytosol] | several | - | psimiae_utrecht_RASTtk.CDS.3438 and psimiae_utrecht_RASTtk.CDS.4009 | -
GDP phosphohydrolase | H2O + GDP -> Phosphate + 2 H+ + GMP | cytosol | 3.6.1.42, 3.6.1.5, 3.6.1.6 | psimiae_utrecht_RASTtk.CDS.319 | -
ATP:IDP phosphotransferase | ATP + IDP <-> ADP + ITP | cytosol | 2.7.4.6 | psimiae_utrecht_RASTtk.CDS.4593 | -
Inosine 5'-triphosphate pyrophosphohydrolase | H2O + ITP -> PPi + 2 H+ + IMP | cytosol | 3.6.1.-, 3.6.1.19, 3.6.1.8 | psimiae_utrecht_RASTtk.CDS.5313 | -
ADPribose ribophosphohydrolase | H2O + ADPribose -> AMP + 2 H+ + ribose-5-phosphate | cytosol | 3.6.1.-, 3.6.1.13, 3.6.1.53, 3.6.1.21 | psimiae_utrecht_RASTtk.CDS.477 | -
2'-Deoxyadenosine 5'-diphosphate:oxidized-thioredoxin 2'-oxidoreductase | ADP + trdrd -> H2O + dADP + trdox | cytosol | 1.17.4.1 | (psimiae_utrecht_RASTtk.CDS.4313 and psimiae_utrecht_RASTtk.CDS.2565) or psimiae_utrecht_RASTtk.CDS.4274 | -
ATP:sulfate adenylyltransferase | ATP + Sulfate -> PPi + APS | cytosol | 2.7.7.4 | psimiae_utrecht_RASTtk.CDS.742 or psimiae_utrecht_RASTtk.CDS.743 | -
ATP:adenylylsulfate 3'-phosphotransferase | ATP + APS -> ADP + 3-phosphoadenylylsulfate + H+ | cytosol | 2.7.1.25 | psimiae_utrecht_RASTtk.CDS.4092 and psimiae_utrecht_RASTtk.CDS.743 and psimiae_utrecht_RASTtk.CDS.1931 | -
GTP:pyruvate 2-O-phosphotransferase | Pyruvate + GTP -> GDP + Phosphoenolpyruvate + H+ | cytosol | 2.7.1.40 | psimiae_utrecht_RASTtk.CDS.1753 and psimiae_utrecht_RASTtk.CDS.4487 | -
ATP:GTP 3'-diphosphotransferase | ATP + GTP -> AMP + 2 H+ + Guanosine 5'-triphosphate,3'-diphosphate | cytosol | 2.7.6.5 | psimiae_utrecht_RASTtk.CDS.3996 or psimiae_utrecht_RASTtk.CDS.5532 | -
ATP diphosphate-lyase (cyclizing; 3',5'-cyclic-AMP-forming) | ATP -> PPi + H+ + cAMP | cytosol | 4.6.1.1 | psimiae_utrecht_RASTtk.CDS.5477 | -
Adenosine 3',5'-phosphate 5'-nucleotidohydrolase | H2O + cAMP <-> AMP + H+ | cytosol | 3.1.4.17, 3.1.4.53 | psimiae_utrecht_RASTtk.CDS.479 and psimiae_utrecht_RASTtk.CDS.3067 | -
GTP phosphohydrolase (vesicle-releasing) | H2O + GTP -> Phosphate + GDP + H+ | cytosol | 3.6.5.3, 3.6.1.15, 3.6.5.5, 3.6.5.2, 3.6.5.6, 3.6.5.1, 3.6.1.5, 3.6.5.4 | psimiae_utrecht_RASTtk.CDS.492 | -
2'-Deoxyadenosine 5'-monophosphate phosphohydrolase | H2O + dAMP -> Phosphate + Deoxyadenosine | cytosol | 3.1.3.5 | psimiae_utrecht_RASTtk.CDS.1684 or psimiae_utrecht_RASTtk.CDS.1268 or (psimiae_utrecht_RASTtk.CDS.1268 and psimiae_utrecht_RASTtk.CDS.5451) | -
Deoxyadenosine aminohydrolase | H2O + H+ + Deoxyadenosine -> NH3 + Deoxyinosine | cytosol | 3.5.4.4 | psimiae_utrecht_RASTtk.CDS.643 | -
GTP diphosphohydrolase (diphosphate-forming) | H2O + GTP -> PPi + 2 H+ + GMP | cytosol | 3.6.1.19, 3.6.1.8 | psimiae_utrecht_RASTtk.CDS.3995 | -
2'-Deoxyguanosine 5'-diphosphate:oxidized-thioredoxin 2'-oxidoreductase | GDP + trdrd -> H2O + dGDP + trdox | cytosol | 1.17.4.1 | (psimiae_utrecht_RASTtk.CDS.4313 and psimiae_utrecht_RASTtk.CDS.2565) or psimiae_utrecht_RASTtk.CDS.4274 or (psimiae_utrecht_RASTtk.CDS.3873 and psimiae_utrecht_RASTtk.CDS.3258 and psimiae_utrecht_RASTtk.CDS.5441 and psimiae_utrecht_RASTtk.CDS.3798) | -
ATP:carbamate phosphotransferase | ATP + CO2 + NH3 <-> ADP + 2 H+ + Carbamoylphosphate | cytosol | 2.7.2.2 | psimiae_utrecht_RASTtk.CDS.4431 | -
ATP diphosphohydrolase (diphosphate-forming) | H2O + ATP -> PPi + AMP + 2 H+ | cytosol | 3.6.1.8 | psimiae_utrecht_RASTtk.CDS.2910 or psimiae_utrecht_RASTtk.CDS.3995 | -
5-Hydroxyisourate amidohydrolase | H2O + 5-Hydroxyisourate -> H+ + 5-Hydroxy-2-oxo-4-ureido-2,5-dihydro-1H-imidazole-5-carboxylate | cytosol | 3.5.2.17 | psimiae_utrecht_RASTtk.CDS.3849 | -
rxn04457 | 5-Hydroxy-2-oxo-4-ureido-2,5-dihydro-1H-imidazole-5-carboxylate -> CO2 + (R)-Allantoin | cytosol | - | - | -
5-hydroxy-2-oxo-4-ureido-2,5-dihydro-1H-imidazole-5-carboxylate carboxy-lyase [(S)-allantoin-forming] | H+ + 5-Hydroxy-2-oxo-4-ureido-2,5-dihydro-1H-imidazole-5-carboxylate -> CO2 + (S)-(+)-allantoin | cytosol | 4.1.1.97 | psimiae_utrecht_RASTtk.CDS.3851 | -
ATP:dIDP phosphotransferase | ATP + dIDP <-> ADP + dITP | cytosol | 2.7.4.6 | psimiae_utrecht_RASTtk.CDS.4593 | -
2'-Deoxyinosine-5'-triphosphate pyrophosphohydrolase | H2O + dITP -> PPi + 2 H+ + dIMP | cytosol | 3.6.1.-, 3.6.1.19 | psimiae_utrecht_RASTtk.CDS.5313 | -
2'-Deoxyadenosine 5'-triphosphate:oxydized-thioredoxin 2'-oxidoreductase | ATP + trdrd -> H2O + dATP + trdox | cytosol | 1.17.4.2 | psimiae_utrecht_RASTtk.CDS.3120 | -

Genes: psimiae_utrecht_RASTtk.CDS.881, psimiae_utrecht_RASTtk.CDS.3291, psimiae_utrecht_RASTtk.CDS.4123, psimiae_utrecht_RASTtk.CDS.4827, psimiae_utrecht_RASTtk.CDS.4141, psimiae_utrecht_RASTtk.CDS.4140, psimiae_utrecht_RASTtk.CDS.5313, psimiae_utrecht_RASTtk.CDS.479, psimiae_utrecht_RASTtk.CDS.3067, psimiae_utrecht_RASTtk.CDS.4092, psimiae_utrecht_RASTtk.CDS.743, psimiae_utrecht_RASTtk.CDS.1931, psimiae_utrecht_RASTtk.CDS.5532, psimiae_utrecht_RASTtk.CDS.1210, psimiae_utrecht_RASTtk.CDS.1684, psimiae_utrecht_RASTtk.CDS.1268, psimiae_utrecht_RASTtk.CDS.5451, psimiae_utrecht_RASTtk.CDS.4871, psimiae_utrecht_RASTtk.CDS.1753, psimiae_utrecht_RASTtk.CDS.4487, psimiae_utrecht_RASTtk.CDS.4575, psimiae_utrecht_RASTtk.CDS.3120, psimiae_utrecht_RASTtk.CDS.3852, psimiae_utrecht_RASTtk.CDS.2582, psimiae_utrecht_RASTtk.CDS.3654, psimiae_utrecht_RASTtk.CDS.3682, psimiae_utrecht_RASTtk.CDS.4593, psimiae_utrecht_RASTtk.CDS.256, psimiae_utrecht_RASTtk.CDS.506, psimiae_utrecht_RASTtk.CDS.5122, psimiae_utrecht_RASTtk.CDS.5530, psimiae_utrecht_RASTtk.CDS.3438, psimiae_utrecht_RASTtk.CDS.4009, psimiae_utrecht_RASTtk.CDS.1431, psimiae_utrecht_RASTtk.CDS.319, psimiae_utrecht_RASTtk.CDS.5500, psimiae_utrecht_RASTtk.CDS.589, psimiae_utrecht_RASTtk.CDS.5589, psimiae_utrecht_RASTtk.CDS.477, psimiae_utrecht_RASTtk.CDS.588, psimiae_utrecht_RASTtk.CDS.4313, psimiae_utrecht_RASTtk.CDS.2565, psimiae_utrecht_RASTtk.CDS.4274, psimiae_utrecht_RASTtk.CDS.742, psimiae_utrecht_RASTtk.CDS.3996, psimiae_utrecht_RASTtk.CDS.5477, psimiae_utrecht_RASTtk.CDS.559, psimiae_utrecht_RASTtk.CDS.558, psimiae_utrecht_RASTtk.CDS.562, psimiae_utrecht_RASTtk.CDS.543, psimiae_utrecht_RASTtk.CDS.541, psimiae_utrecht_RASTtk.CDS.563, psimiae_utrecht_RASTtk.CDS.542, psimiae_utrecht_RASTtk.CDS.3990, psimiae_utrecht_RASTtk.CDS.3853, psimiae_utrecht_RASTtk.CDS.4576, psimiae_utrecht_RASTtk.CDS.492, psimiae_utrecht_RASTtk.CDS.3995, psimiae_utrecht_RASTtk.CDS.4565, psimiae_utrecht_RASTtk.CDS.3873, psimiae_utrecht_RASTtk.CDS.3258, psimiae_utrecht_RASTtk.CDS.5441, psimiae_utrecht_RASTtk.CDS.3798, psimiae_utrecht_RASTtk.CDS.4431, psimiae_utrecht_RASTtk.CDS.2910, psimiae_utrecht_RASTtk.CDS.3849, psimiae_utrecht_RASTtk.CDS.646, psimiae_utrecht_RASTtk.CDS.4143, psimiae_utrecht_RASTtk.CDS.5588, psimiae_utrecht_RASTtk.CDS.3991, psimiae_utrecht_RASTtk.CDS.643, psimiae_utrecht_RASTtk.CDS.3851